Pathway: Biosynthesis of secondary metabolites - Rickettsia asiatica
KEGG pathway ras01110
Organism: Rickettsia asiatica (Prokaryotes > Bacteria > Alphaproteobacteria > Rickettsia)
Derived from the reference map by orthology, which does not show that the pathway is active here.
Class: Pathway map

## Ubiquinone biosynthesis, prokaryotes, chorismate (+ polyprenyl-PP) => ubiquinol (module M00117, partly present)
(1) Chorismate <=> 4-Hydroxybenzoate. Reaction R01302. No gene is listed for this step.
(2) 4-Hydroxybenzoate + all-trans-Polyprenyl diphosphate <=> 4-Hydroxy-3-polyprenylbenzoate. all-trans-Polyprenyl diphosphate + 4-Hydroxybenzoate <=> 4-Hydroxy-3-polyprenylbenzoate + Diphosphate (R05000, EC 2.5.1.39). Catalysed by 4-hydroxybenzoate polyprenyltransferase: ubiA (RAS_11810).
(3) 4-Hydroxy-3-polyprenylbenzoate <=> 2-Polyprenylphenol. 2-Polyprenylphenol + CO2 <=> 4-Hydroxy-3-polyprenylbenzoate (R04985, EC 4.1.1.98). Catalysed by 4-hydroxy-3-polyprenylbenzoate decarboxylase: RAS_14140; flavin prenyltransferase: ubiX (RAS_09200).
(4) 2-Polyprenylphenol <=> 2-Polyprenyl-6-hydroxyphenol. Reaction R08768. No gene is listed for this step.
(5) 2-Polyprenyl-6-hydroxyphenol <=> 2-Polyprenyl-6-methoxyphenol. 2-Polyprenyl-6-hydroxyphenol + S-Adenosyl-L-methionine <=> 2-Polyprenyl-6-methoxyphenol + S-Adenosyl-L-homocysteine (R08769, EC 2.1.1.222). Catalysed by 2-polyprenyl-6-hydroxyphenyl methylase / 3-demethylubiquinone-9 3-methyltransferase: ubiG (RAS_10750).
(6) 2-Polyprenyl-6-methoxyphenol <=> 2-Methoxy-6-all-trans-polyprenyl-1,4-benzoquinol. 2-Polyprenyl-6-methoxyphenol + Oxygen <=> 2-Methoxy-6-all-trans-polyprenyl-1,4-benzoquinol + H2O (R12658, EC 1.14.13.-). Catalysed by 2-octaprenyl-6-methoxyphenol hydroxylase: RAS_09630.
(7) 2-Methoxy-6-all-trans-polyprenyl-1,4-benzoquinol <=> 5-Methoxy-2-methyl-3-(all-trans-polyprenyl)benzene-1,4-diol. S-Adenosyl-L-methionine + 2-Methoxy-6-all-trans-polyprenyl-1,4-benzoquinol <=> S-Adenosyl-L-homocysteine + 5-Methoxy-2-methyl-3-(all-trans-polyprenyl)benzene-1,4-diol (R09737, EC 2.1.1.201). Catalysed by demethylmenaquinone methyltransferase / 2-methoxy-6-polyprenyl-1,4-benzoquinol methylase: ubiE (RAS_11710).
(8) 5-Methoxy-2-methyl-3-(all-trans-polyprenyl)benzene-1,4-diol <=> 3-Demethylubiquinol. 5-Methoxy-2-methyl-3-(all-trans-polyprenyl)benzene-1,4-diol + Reduced acceptor + Oxygen <=> 3-Demethylubiquinol + Acceptor + H2O (R12067, EC 1.14.99.60). Catalysed by 3-demethoxyubiquinol 3-hydroxylase: RAS_03050.
(9) 3-Demethylubiquinol <=> Ubiquinol. S-Adenosyl-L-methionine + 3-Demethylubiquinol <=> S-Adenosyl-L-homocysteine + Ubiquinol (R12657, EC 2.1.1.64). Catalysed by 2-polyprenyl-6-hydroxyphenyl methylase / 3-demethylubiquinone-9 3-methyltransferase: ubiG.

## Lysine biosynthesis, DAP aminotransferase pathway, aspartate => lysine (module M00527, partly present)
(1) L-Aspartate <=> 4-Phospho-L-aspartate. ATP + L-Aspartate <=> ADP + 4-Phospho-L-aspartate (R00480, EC 2.7.2.4). Catalysed by aspartate kinase: RAS_12580.
(2) 4-Phospho-L-aspartate <=> L-Aspartate 4-semialdehyde. L-Aspartate 4-semialdehyde + Orthophosphate + NADP+ <=> 4-Phospho-L-aspartate + NADPH + H+ (R02291, EC 1.2.1.11). Catalysed by aspartate-semialdehyde dehydrogenase: asd (RAS_08500).
(3) L-Aspartate 4-semialdehyde <=> (2S,4S)-4-Hydroxy-2,3,4,5-tetrahydrodipicolinate. L-Aspartate 4-semialdehyde + Pyruvate <=> (2S,4S)-4-Hydroxy-2,3,4,5-tetrahydrodipicolinate + H2O (R10147, EC 4.3.3.7). Catalysed by 4-hydroxy-tetrahydrodipicolinate synthase: dapA (RAS_06650).
(4) (2S,4S)-4-Hydroxy-2,3,4,5-tetrahydrodipicolinate <=> 2,3,4,5-Tetrahydrodipicolinate. 2,3,4,5-Tetrahydrodipicolinate + NAD+ + H2O <=> (2S,4S)-4-Hydroxy-2,3,4,5-tetrahydrodipicolinate + NADH + H+ (R04198, EC 1.17.1.8). Catalysed by 4-hydroxy-tetrahydrodipicolinate reductase: dapB (RAS_02490). Alternatively: 2,3,4,5-Tetrahydrodipicolinate + NADP+ + H2O <=> (2S,4S)-4-Hydroxy-2,3,4,5-tetrahydrodipicolinate + NADPH + H+ (R04199, EC 1.17.1.8). Catalysed by 4-hydroxy-tetrahydrodipicolinate reductase: dapB.
(5) 2,3,4,5-Tetrahydrodipicolinate <=> LL-2,6-Diaminoheptanedioate. Reaction R07613. No gene is listed for this step.
(6) LL-2,6-Diaminoheptanedioate <=> meso-2,6-Diaminoheptanedioate (R02735, EC 5.1.1.7). Catalysed by diaminopimelate epimerase: dapF (RAS_06790).
(7) meso-2,6-Diaminoheptanedioate <=> L-Lysine. Reaction R00451. No gene is listed for this step.

## Heme biosynthesis, plants and bacteria, glutamate => heme (module M00121, partly present)
(1) L-Glutamate <=> L-Glutamyl-tRNA(Glu). tRNA(Glu) + L-Glutamate + ATP <=> L-Glutamyl-tRNA(Glu) + Diphosphate + AMP (R05578, EC 6.1.1.17). Catalysed by glutamyl-tRNA synthetase: gltX1 (RAS_08290), gltX2 (RAS_10760).
(2) L-Glutamyl-tRNA(Glu) <=> (S)-4-Amino-5-oxopentanoate. Reaction R04109. No gene is listed for this step.
(3) (S)-4-Amino-5-oxopentanoate <=> 5-Aminolevulinate. Reaction R02272. No gene is listed for this step.
(4) 5-Aminolevulinate <=> Porphobilinogen. 2 5-Aminolevulinate <=> Porphobilinogen + 2 H2O (R00036, EC 4.2.1.24). Catalysed by porphobilinogen synthase: RAS_09170.
(5) Porphobilinogen <=> Hydroxymethylbilane. 4 Porphobilinogen + H2O <=> Hydroxymethylbilane + 4 Ammonia (R00084, EC 2.5.1.61). Catalysed by hydroxymethylbilane synthase: hemC (RAS_05110).
(6) Hydroxymethylbilane <=> Uroporphyrinogen III. Reaction R03165. No gene is listed for this step.
(7) Uroporphyrinogen III <=> Coproporphyrinogen III. Uroporphyrinogen III <=> Coproporphyrinogen III + 4 CO2 (R03197, EC 4.1.1.37). Catalysed by uroporphyrinogen decarboxylase: hemE (RAS_15130).
(8) Coproporphyrinogen III <=> Protoporphyrinogen IX. Coproporphyrinogen III + Oxygen <=> Protoporphyrinogen IX + 2 CO2 + 2 H2O (R03220, EC 1.3.3.3). Catalysed by coproporphyrinogen III oxidase: hemF (RAS_15090).
(9) Protoporphyrinogen IX => Protoporphyrin. Protoporphyrinogen IX + 3 Acceptor <=> Protoporphyrin + 3 Reduced acceptor (R12605, EC 1.3.99.-). Catalysed by protoporphyrinogen IX oxidase: RAS_15110.
(10) Protoporphyrin <=> Heme. Protoporphyrin + Fe2+ <=> Heme + 2 H+ (R00310, EC 4.98.1.1). Catalysed by protoporphyrin/coproporphyrin ferrochelatase: hemH (RAS_15120).

## Glyoxylate cycle (module M00012, partly present)
(1) Acetyl-CoA + Oxaloacetate <=> Citrate. Citrate + CoA <=> Acetyl-CoA + H2O + Oxaloacetate (R00351, EC 2.3.3.1). Catalysed by citrate synthase: gltA (RAS_14540).
(2) Citrate <=> cis-Aconitate. Citrate <=> cis-Aconitate + H2O (R01325, EC 4.2.1.3). Catalysed by aconitate hydratase A / 2-methylisocitrate dehydratase: acnA (RAS_13670).
(3) cis-Aconitate <=> Isocitrate. Isocitrate <=> cis-Aconitate + H2O (R01900, EC 4.2.1.3). Catalysed by aconitate hydratase A / 2-methylisocitrate dehydratase: acnA.
(4) Isocitrate <=> Glyoxylate. Reaction R00479. No gene is listed for this step.
(5) Acetyl-CoA + Glyoxylate => (S)-Malate. Reaction R00472 or R00473 then R10612. No gene is listed for this step.
(6) (S)-Malate <=> Oxaloacetate. (S)-Malate + NAD+ <=> Oxaloacetate + NADH + H+ (R00342, EC 1.1.1.37). Catalysed by malate dehydrogenase: mdh (RAS_07440).

## Further reactions
* trans-Anhydromevalonate 5-phosphate <=> Isopentenyl phosphate. trans-Anhydromevalonate 5-phosphate <=> Isopentenyl phosphate + CO2 (R12895, EC 4.1.1.126). Catalysed by flavin prenyltransferase: ubiX.
* Isopentenyl diphosphate <=> Dimethylallyl diphosphate (R01123, EC 5.3.3.2). Catalysed by isopentenyl-diphosphate Delta-isomerase: fni (RAS_04850).
* 3-Methyl-2-oxobutanoic acid <=> L-Valine. L-Valine + 2-Oxoglutarate <=> 3-Methyl-2-oxobutanoic acid + L-Glutamate (R01214, EC 2.6.1.42). Catalysed by branched-chain amino acid aminotransferase: ilvE (RAS_06660).
* (S)-3-Methyl-2-oxopentanoic acid <=> L-Isoleucine. L-Isoleucine + 2-Oxoglutarate <=> (S)-3-Methyl-2-oxopentanoic acid + L-Glutamate (R02199, EC 2.6.1.42). Catalysed by branched-chain amino acid aminotransferase: ilvE.
* Glycine <=> L-Serine. 5,10-Methylenetetrahydrofolate + Glycine + H2O <=> Tetrahydrofolate + L-Serine (R00945, EC 2.1.2.1). Catalysed by glycine hydroxymethyltransferase: glyA (RAS_12690).
* Glycine <=> Ammonia. Glycine + Tetrahydrofolate + NAD+ <=> 5,10-Methylenetetrahydrofolate + Ammonia + CO2 + NADH + H+ (R01221, EC 1.4.1.27). Catalysed by dihydrolipoyl dehydrogenase: RAS_05020, RAS_13730.
* Riboflavin <=> FMN. ATP + Riboflavin <=> ADP + FMN (R00549, EC 2.7.1.26). Catalysed by riboflavin kinase: RAS_00640.
* Demethylmenaquinol <=> Menaquinol. Demethylmenaquinol + S-Adenosyl-L-methionine <=> Menaquinol + S-Adenosyl-L-homocysteine (R09736, EC 2.1.1.163). Catalysed by demethylmenaquinone methyltransferase / 2-methoxy-6-polyprenyl-1,4-benzoquinol methylase: ubiE.
* D-Mannose 6-phosphate <=> D-Mannose 1-phosphate (R01818, EC 5.4.2.8). Catalysed by phosphomannomutase: RAS_05870.
* D-Mannose 1-phosphate <=> GDP-mannose. GTP + D-Mannose 1-phosphate <=> Diphosphate + GDP-mannose (R00885, EC 2.7.7.13). Catalysed by mannose-1-phosphate guanylyltransferase: RAS_11730.
* Glycine <=> 5-Aminolevulinate. Succinyl-CoA + Glycine <=> 5-Aminolevulinate + CoA + CO2 (R00830, EC 2.3.1.37). Catalysed by 5-aminolevulinate synthase: hemA (RAS_14510).
* Anthraniloyl-CoA <=> 2-Methylquinolin-4-ol. Anthraniloyl-CoA + 2 Malonyl-CoA <=> 2-Methylquinolin-4-ol + 3 CO2 + 3 CoA (R12049, EC 2.3.1.-). Catalysed by acyl carrier protein: acpP (RAS_13220).
* L-Methionine <=> S-Adenosyl-L-methionine. Orthophosphate + Diphosphate + S-Adenosyl-L-methionine <=> ATP + L-Methionine + H2O (R00177, EC 2.5.1.6). Catalysed by S-adenosylmethionine synthetase: metK (RAS_13420).
* Ammonia <=> L-Glutamine. ATP + L-Glutamate + Ammonia <=> ADP + Orthophosphate + L-Glutamine (R00253, EC 6.3.1.2). Catalysed by glutamine synthetase: RAS_05750.
* dTDP-4-dehydro-beta-L-rhamnose <=> dTDP-L-rhamnose. dTDP-L-rhamnose + NADP+ <=> dTDP-4-dehydro-beta-L-rhamnose + NADPH + H+ (R02777, EC 1.1.1.133). Catalysed by dTDP-4-dehydrorhamnose reductase: RAS_08200.
* Phenylpyruvate <=> L-Phenylalanine. L-Phenylalanine + 2-Oxoglutarate <=> Phenylpyruvate + L-Glutamate (R00694, EC 2.6.1.1). Catalysed by aspartate aminotransferase: aatA (RAS_01250).
* trans,trans-Farnesyl diphosphate <=> di-trans,poly-cis-Undecaprenyl diphosphate. trans,trans-Farnesyl diphosphate + 8 Isopentenyl diphosphate <=> di-trans,poly-cis-Undecaprenyl diphosphate + 8 Diphosphate (R06447, EC 2.5.1.31). Catalysed by undecaprenyl diphosphate synthase: uppS (RAS_06690).
* trans,trans-Farnesyl diphosphate <=> all-trans-Octaprenyl diphosphate. trans,trans-Farnesyl diphosphate + 5 Isopentenyl diphosphate <=> all-trans-Octaprenyl diphosphate + 5 Diphosphate (R09248, EC 2.5.1.90). Catalysed by octaprenyl-diphosphate synthase: RAS_05320.
* Acyl-carrier protein + Malonyl-CoA <=> Malonyl-[acyl-carrier protein]. Malonyl-CoA + Acyl-carrier protein <=> CoA + Malonyl-[acyl-carrier protein] (R01626, EC 2.3.1.39). Catalysed by [acyl-carrier-protein] S-malonyltransferase: RAS_12870.
* cis-beta-D-Glucosyl-2-hydroxycinnamate <=> cis-2-Hydroxycinnamate. cis-beta-D-Glucosyl-2-hydroxycinnamate + H2O <=> cis-2-Hydroxycinnamate + D-Glucose (R04998, EC 3.2.1.21). Catalysed by beta-glucosidase: RAS_12290.
* Malonyl-CoA <=> Dodecanoyl-[acyl-carrier protein]. Malonyl-CoA + Acetyl-CoA <=> Dodecanoyl-[acyl-carrier protein] (R11671). Catalysed by 3-oxoacyl-[acyl-carrier protein] reductase: fabG (RAS_13210); enoyl-[acyl-carrier protein] reductase I: fabI (RAS_07730); [acyl-carrier-protein] S-malonyltransferase: RAS_12870.
* L-Aspartate <=> Oxaloacetate. L-Aspartate + 2-Oxoglutarate <=> Oxaloacetate + L-Glutamate (R00355, EC 2.6.1.1). Catalysed by aspartate aminotransferase: aatA.
* Pyruvate <=> Acetyl-CoA. Pyruvate + CoA + NAD+ <=> Acetyl-CoA + CO2 + NADH + H+ (R00209, EC 1.2.1.104). Catalysed by pyruvate dehydrogenase E1 component subunit alpha: pdhA (RAS_04140); pyruvate dehydrogenase E1 component subunit beta: pdhB (RAS_04150); dihydrolipoyl dehydrogenase: RAS_05020, RAS_13730; pyruvate dehydrogenase E2 component (dihydrolipoyllysine-residue acetyltransferase): pdhC (RAS_05380).
* 4-Coumarate <=> 4-Hydroxystyrene. 4-Coumarate <=> 4-Hydroxystyrene + CO2 (R02952, EC 4.1.1.102). Catalysed by flavin prenyltransferase: ubiX.
* L-Tyrosine <=> 3-(4-Hydroxyphenyl)pyruvate. L-Tyrosine + 2-Oxoglutarate <=> 3-(4-Hydroxyphenyl)pyruvate + L-Glutamate (R00734, EC 2.6.1.1). Catalysed by aspartate aminotransferase: aatA.
* Dimethylallyl diphosphate <=> tRNA containing 6-isopentenyladenosine. Dimethylallyl diphosphate + tRNA adenine <=> Diphosphate + tRNA containing 6-isopentenyladenosine (R01122, EC 2.5.1.75). Catalysed by tRNA dimethylallyltransferase: miaA (RAS_05880).
* 2-Oxoglutarate <=> Succinyl-CoA. 2-Oxoglutarate + CoA + NAD+ <=> Succinyl-CoA + CO2 + NADH + H+ (R08549, EC 1.2.1.105). Catalysed by 2-oxoglutarate dehydrogenase E1 component: sucA (RAS_02940); dihydrolipoyl dehydrogenase: RAS_05020, RAS_13730; 2-oxoglutarate dehydrogenase E2 component (dihydrolipoamide succinyltransferase): sucB (RAS_02930).
* N-Acetyl-L-glutamate <=> N-Acetyl-L-glutamate 5-phosphate. ATP + N-Acetyl-L-glutamate <=> ADP + N-Acetyl-L-glutamate 5-phosphate (R02649, EC 2.7.2.8). Catalysed by acetylglutamate kinase: RAS_01120.
* Uroporphyrinogen I <=> Coproporphyrinogen I. Uroporphyrinogen I <=> Coproporphyrinogen I + 4 CO2 (R04972, EC 4.1.1.37). Catalysed by uroporphyrinogen decarboxylase: hemE.
* Heme <=> Heme O. Heme + H2O + trans,trans-Farnesyl diphosphate <=> Heme O + Diphosphate (R07411, EC 2.5.1.141). Catalysed by heme o synthase: ctaB (RAS_08020).
* Heme O <=> Heme A. Heme O + H2O + 2 Acceptor <=> Heme A + 2 Reduced acceptor (R07412, EC 1.17.99.9). Catalysed by heme a synthase: ctaA (RAS_04100).
* 2-Oxo-5-methylthiopentanoic acid <=> Homomethionine. 2-Oxo-5-methylthiopentanoic acid + L-Amino acid <=> Homomethionine + 2-Oxo acid (R08622, EC 2.6.1.-). Catalysed by branched-chain amino acid aminotransferase: ilvE.
* CDP-diacylglycerol <=> Phosphatidylserine. CDP-diacylglycerol + L-Serine <=> CMP + Phosphatidylserine (R01800, EC 2.7.8.8). Catalysed by CDP-diacylglycerol---serine O-phosphatidyltransferase: RAS_03920.
* Phosphatidylserine <=> Phosphatidylethanolamine. Phosphatidylserine <=> Phosphatidylethanolamine + CO2 (R02055, EC 4.1.1.65). Catalysed by phosphatidylserine decarboxylase: psd (RAS_03910).
* Phosphatidylethanolamine <=> Phosphatidate. Phosphatidylethanolamine + H2O <=> Ethanolamine + Phosphatidate (R02051, EC 3.1.4.4). Catalysed by phospholipase D: pld (RAS_14110).
* Phosphatidate <=> CDP-diacylglycerol. CTP + Phosphatidate <=> Diphosphate + CDP-diacylglycerol (R01799, EC 2.7.7.41). Catalysed by phosphatidate cytidylyltransferase: cdsA (RAS_06700).
* Phosphatidylcholine <=> Phosphatidate. Phosphatidylcholine + H2O <=> Phosphatidate + Choline (R01310, EC 3.1.4.4). Catalysed by phospholipase D: pld.
* Phosphatidate <=> 1-Acyl-sn-glycerol 3-phosphate. Phosphatidate + CoA <=> 1-Acyl-sn-glycerol 3-phosphate + Acyl-CoA (R02241, EC 2.3.1.51). Catalysed by 1-acyl-sn-glycerol-3-phosphate acyltransferase: RAS_05150.
* ADP <=> ATP. ATP + NDP <=> ADP + Nucleoside triphosphate (R00331, EC 2.7.4.6). Catalysed by nucleoside-diphosphate kinase: ndk (RAS_02000).
* sn-Glycerol 3-phosphate <=> Glycerone phosphate. sn-Glycerol 3-phosphate + NAD+ <=> Glycerone phosphate + NADH + H+ (R00842, EC 1.1.1.94). Catalysed by glycerol-3-phosphate dehydrogenase (NAD(P)+): gpsA (RAS_06460).
* sn-Glycerol 3-phosphate <=> Glycerone phosphate. sn-Glycerol 3-phosphate + NADP+ <=> Glycerone phosphate + NADPH + H+ (R00844, EC 1.1.1.94). Catalysed by glycerol-3-phosphate dehydrogenase (NAD(P)+): gpsA.
* 2-Polyprenyl-6-methoxyphenol <=> 2-Polyprenyl-6-methoxy-1,4-benzoquinone. 2-Polyprenyl-6-methoxyphenol + Oxygen <=> 2-Polyprenyl-6-methoxy-1,4-benzoquinone + H2O (R08773, EC 1.14.13.-). Catalysed by 2-octaprenyl-6-methoxyphenol hydroxylase: RAS_09630.
* 2-Polyprenyl-6-methoxy-1,4-benzoquinone <=> 2-Polyprenyl-3-methyl-6-methoxy-1,4-benzoquinone. 2-Polyprenyl-6-methoxy-1,4-benzoquinone + S-Adenosyl-L-methionine <=> 2-Polyprenyl-3-methyl-6-methoxy-1,4-benzoquinone + S-Adenosyl-L-homocysteine (R08774). Catalysed by demethylmenaquinone methyltransferase / 2-methoxy-6-polyprenyl-1,4-benzoquinol methylase: ubiE.
* 2-Polyprenyl-3-methyl-6-methoxy-1,4-benzoquinone <=> 2-Polyprenyl-3-methyl-5-hydroxy-6-methoxy-1,4-benzoquinone. 2-Polyprenyl-3-methyl-6-methoxy-1,4-benzoquinone + Reduced acceptor + Oxygen <=> 2-Polyprenyl-3-methyl-5-hydroxy-6-methoxy-1,4-benzoquinone + Acceptor + H2O (R08775, EC 1.14.13.-). Catalysed by 3-demethoxyubiquinol 3-hydroxylase: RAS_03050.
* D-Ribose 5-phosphate <=> D-Ribulose 5-phosphate (R01056, EC 5.3.1.6). Catalysed by ribose 5-phosphate isomerase B: RAS_08770.
* 2-Oxoadipate <=> Glutaryl-CoA. 2-Oxoadipate + CoA + NAD+ <=> Glutaryl-CoA + CO2 + NADH + H+ (R01933, EC 1.2.1.-). Catalysed by dihydrolipoyl dehydrogenase: RAS_05020, RAS_13730; 2-oxoglutarate dehydrogenase E2 component (dihydrolipoamide succinyltransferase): sucB.
* Propanoyl-CoA <=> (S)-Methylmalonyl-CoA. ATP + Propanoyl-CoA + HCO3- <=> ADP + Orthophosphate + (S)-Methylmalonyl-CoA (R01859, EC 6.4.1.3). Catalysed by propionyl-CoA carboxylase alpha subunit: RAS_10680; propionyl-CoA carboxylase beta subunit: RAS_10690.
* Isocitrate <=> Oxalosuccinate. Isocitrate + NADP+ <=> Oxalosuccinate + NADPH + H+ (R01899, EC 1.1.1.42). Catalysed by isocitrate dehydrogenase: icd (RAS_04200).
* Oxalosuccinate <=> 2-Oxoglutarate. Oxalosuccinate <=> 2-Oxoglutarate + CO2 (R00268, EC 1.1.1.42). Catalysed by isocitrate dehydrogenase: icd.
* (S)-Malate <=> Fumarate. (S)-Malate <=> Fumarate + H2O (R01082, EC 4.2.1.2). Catalysed by fumarate hydratase, class II: fumC (RAS_11320).
* 1D-myo-Inositol 3-phosphate <=> myo-Inositol. 1D-myo-Inositol 3-phosphate + H2O <=> myo-Inositol + Orthophosphate (R01187, EC 3.1.3.25). Catalysed by myo-inositol-1(or 4)-monophosphatase: RAS_03890.
* Succinate <=> Succinyl-CoA. ATP + Succinate + CoA <=> ADP + Orthophosphate + Succinyl-CoA (R00405, EC 6.2.1.5). Catalysed by succinyl-CoA synthetase alpha subunit: sucD (RAS_06620); succinyl-CoA synthetase beta subunit: sucC (RAS_06610).
* Succinate <=> Fumarate. Quinone + Succinate <=> Hydroquinone + Fumarate (R02164, EC 1.3.5.1). Catalysed by succinate dehydrogenase flavoprotein subunit: sdhA (RAS_00770); succinate dehydrogenase iron-sulfur subunit: sdhB (RAS_02160); succinate dehydrogenase cytochrome b subunit: sdhC (RAS_00790); succinate dehydrogenase membrane anchor subunit: sdhD (RAS_00780).
* L-Threonine <=> Glycine. L-Threonine <=> Glycine + Acetaldehyde (R00751, EC 4.1.2.48). Catalysed by threonine aldolase: RAS_p120, RAS_p130.
* Fe-coproporphyrin III <=> Coproporphyrin III. Fe-coproporphyrin III + 2 H+ <=> Coproporphyrin III + Fe2+ (R11329, EC 4.99.1.9). Catalysed by protoporphyrin/coproporphyrin ferrochelatase: hemH.
* AMP <=> ADP. ATP + AMP <=> 2 ADP (R00127, EC 2.7.4.3). Catalysed by adenylate kinase: adk (RAS_11050).
* L-Leucine <=> 4-Methyl-2-oxopentanoate. L-Leucine + 2-Oxoglutarate <=> 4-Methyl-2-oxopentanoate + L-Glutamate (R01090, EC 2.6.1.42). Catalysed by branched-chain amino acid aminotransferase: ilvE.
* Apo-[acyl-carrier protein] <=> Acyl-carrier protein. CoA + Apo-[acyl-carrier protein] <=> Adenosine 3',5'-bisphosphate + Acyl-carrier protein (R01625, EC 2.7.8.7). Catalysed by holo-[acyl-carrier protein] synthase: acpS (RAS_09990).
* Prunasin <=> Mandelonitrile. Prunasin + H2O <=> Mandelonitrile + D-Glucose (R02558, EC 3.2.1.21). Catalysed by beta-glucosidase: RAS_12290.
* Prunasin <=> Amygdalin. Prunasin + D-Glucose <=> Amygdalin + H2O (R02985, EC 3.2.1.21). Catalysed by beta-glucosidase: RAS_12290.
* 1-(5-Phospho-D-ribosyl)-5-amino-4-imidazolecarboxylate <=> 1-(5'-Phosphoribosyl)-5-amino-4-(N-succinocarboxamide)-imidazole. ATP + 1-(5-Phospho-D-ribosyl)-5-amino-4-imidazolecarboxylate + L-Aspartate <=> ADP + Orthophosphate + 1-(5'-Phosphoribosyl)-5-amino-4-(N-succinocarboxamide)-imidazole (R04591, EC 6.3.2.6). Catalysed by phosphoribosylaminoimidazole-succinocarboxamide synthase: purC (RAS_03630).
* 2-Octaprenyl-6-methoxy-1,4-benzoquinone <=> 2-Octaprenyl-3-methyl-6-methoxy-1,4-benzoquinone. 2-Octaprenyl-6-methoxy-1,4-benzoquinone + S-Adenosyl-L-methionine <=> 2-Octaprenyl-3-methyl-6-methoxy-1,4-benzoquinone + S-Adenosyl-L-homocysteine (R04990). Catalysed by demethylmenaquinone methyltransferase / 2-methoxy-6-polyprenyl-1,4-benzoquinol methylase: ubiE.
* 2-Octaprenyl-3-methyl-5-hydroxy-6-methoxy-1,4-benzoquinone <=> Ubiquinone-8. 2-Octaprenyl-3-methyl-5-hydroxy-6-methoxy-1,4-benzoquinone + S-Adenosyl-L-methionine <=> Ubiquinone-8 + S-Adenosyl-L-homocysteine (R05614, EC 2.1.1.64). Catalysed by 2-polyprenyl-6-hydroxyphenyl methylase / 3-demethylubiquinone-9 3-methyltransferase: ubiG.
* Enzyme N6-(dihydrolipoyl)lysine + NAD+ <=> Enzyme N6-(lipoyl)lysine + NADH + H+ (R07618, EC 1.8.1.4). Catalysed by dihydrolipoyl dehydrogenase: RAS_05020, RAS_13730.

## Other genes on the map
* ppdK (RAS_05660): pyruvate, phosphate dikinase [K01006; EC 2.7.9.1]
